One subsystem of Path2Models BMID000000142526, a genome-scale metabolic model of Streptococcus agalactiae serotype Ia (strain GD201008-001): 1 reaction and 1 gene.
The model assigns no subsystems; reactions are grouped by the KEGG pathway of their KEGG reaction, so a group may be only a fragment of its pathway. Arrows are two-way because the pipeline did not curate directions.

1. MNXR17580_i, EC 3.2.1.31
   H2O + MNXM9339 ⇌ D-glucopyranuronate + MNXM9322  (intracellular)
   Genes: A964_0697
   KEGG R07818

Subsystem: Glycosaminoglycan degradation